A KEGG organism pathway
Organism: Anaeromyxobacter sp. Fw109-5 (Prokaryotes > Bacteria > Myxococcota > Anaeromyxobacter)
Derived from the reference map by orthology, which does not show that the pathway is active here.

[Reaction sequence 1]
Step 1: L-Glutamate => L-Glutamyl-tRNA(Glu). tRNA(Glu) + L-Glutamate + ATP <=> L-Glutamyl-tRNA(Glu) + Diphosphate + AMP (R05578, EC 6.1.1.17). Catalysed by glutamyl-tRNA synthetase: Anae109_0319, Anae109_1264.
Step 2: L-Glutamyl-tRNA(Glu) => (S)-4-Amino-5-oxopentanoate. L-Glutamyl-tRNA(Glu) + NADPH + H+ <=> (S)-4-Amino-5-oxopentanoate + tRNA(Glu) + NADP+ (R04109, EC 1.2.1.70). Catalysed by glutamyl-tRNA reductase: Anae109_1374, Anae109_1845.
Step 3: (S)-4-Amino-5-oxopentanoate => 5-Aminolevulinate. 5-Aminolevulinate <=> (S)-4-Amino-5-oxopentanoate (R02272, EC 5.4.3.8). Catalysed by glutamate-1-semialdehyde 2,1-aminomutase: Anae109_4491.
Step 4: 5-Aminolevulinate => Porphobilinogen. 2 5-Aminolevulinate <=> Porphobilinogen + 2 H2O (R00036, EC 4.2.1.24). Catalysed by porphobilinogen synthase: Anae109_1415.
Step 5: Porphobilinogen => Hydroxymethylbilane. 4 Porphobilinogen + H2O <=> Hydroxymethylbilane + 4 Ammonia (R00084, EC 2.5.1.61). Catalysed by hydroxymethylbilane synthase: Anae109_1375.
Step 6: Hydroxymethylbilane => Uroporphyrinogen III. Hydroxymethylbilane <=> Uroporphyrinogen III + H2O (R03165, EC 4.2.1.75). Catalysed by uroporphyrinogen-III synthase: Anae109_1376.
Step 7: Uroporphyrinogen III => Coproporphyrinogen III. Uroporphyrinogen III <=> Coproporphyrinogen III + 4 CO2 (R03197, EC 4.1.1.37). Catalysed by uroporphyrinogen decarboxylase: Anae109_1128.
Step 8: Coproporphyrinogen III => Protoporphyrinogen IX. Coproporphyrinogen III + Oxygen <=> Protoporphyrinogen IX + 2 CO2 + 2 H2O (R03220, EC 1.3.3.3). Catalysed by coproporphyrinogen III oxidase: Anae109_1703. Alternatively: Coproporphyrinogen III + 2 S-Adenosyl-L-methionine <=> Protoporphyrinogen IX + 2 CO2 + 2 L-Methionine + 2 5'-Deoxyadenosine (R06895, EC 1.3.98.3). Catalysed by oxygen-independent coproporphyrinogen III oxidase: Anae109_1129.
Step 9: Protoporphyrinogen IX => Protoporphyrin. Protoporphyrinogen IX + 3 Oxygen <=> Protoporphyrin + 3 Hydrogen peroxide (R03222, EC 1.3.3.4). Catalysed by protoporphyrinogen/coproporphyrinogen III oxidase: Anae109_0629.
Step 10: Protoporphyrin => Heme. Protoporphyrin + Fe2+ <=> Heme + 2 H+ (R00310, EC 4.98.1.1). Catalysed by protoporphyrin/coproporphyrin ferrochelatase: Anae109_1130.

[Reaction sequence 2]
Step 1: Malonyl-[acyl-carrier protein] => Malonyl-[acp] methyl ester. S-Adenosyl-L-methionine + Malonyl-[acyl-carrier protein] <=> S-Adenosyl-L-homocysteine + Malonyl-[acp] methyl ester (R09543, EC 2.1.1.197). Catalysed by malonyl-CoA O-methyltransferase: Anae109_3856.
Step 2: Malonyl-[acp] methyl ester => 3-Ketoglutaryl-[acp] methyl ester. Malonyl-[acp] methyl ester + Malonyl-[acyl-carrier protein] <=> 3-Ketoglutaryl-[acp] methyl ester + CO2 + Acyl-carrier protein (R10115, EC 2.3.1.179). Catalysed by 3-oxoacyl-[acyl-carrier-protein] synthase II: Anae109_2735.
Step 3: 3-Ketoglutaryl-[acp] methyl ester => 3-Hydroxyglutaryl-[acp] methyl ester. 3-Ketoglutaryl-[acp] methyl ester + NADPH + H+ <=> 3-Hydroxyglutaryl-[acp] methyl ester + NADP+ (R10116, EC 1.1.1.100). Catalysed by 3-oxoacyl-[acyl-carrier protein] reductase: Anae109_1889, Anae109_2552, Anae109_2737, Anae109_3255, Anae109_3601, Anae109_4404.
Step 4: 3-Hydroxyglutaryl-[acp] methyl ester => Enoylglutaryl-[acp] methyl ester. 3-Hydroxyglutaryl-[acp] methyl ester <=> Enoylglutaryl-[acp] methyl ester + H2O (R10117, EC 4.2.1.59). Catalysed by 3-hydroxyacyl-[acyl-carrier-protein] dehydratase: Anae109_1123.
Step 5: Enoylglutaryl-[acp] methyl ester => Glutaryl-[acp] methyl ester. Enoylglutaryl-[acp] methyl ester + NADPH + H+ <=> Glutaryl-[acp] methyl ester + NADP+ (R10118, EC 1.3.1.10). Catalysed by enoyl-[acyl-carrier protein] reductase I: Anae109_3591.
Step 6: Glutaryl-[acp] methyl ester => 3-Ketopimeloyl-[acp] methyl ester. Glutaryl-[acp] methyl ester + Malonyl-[acyl-carrier protein] <=> 3-Ketopimeloyl-[acp] methyl ester + CO2 + Acyl-carrier protein (R10119, EC 2.3.1.179). Catalysed by 3-oxoacyl-[acyl-carrier-protein] synthase II: Anae109_2735.
Step 7: 3-Ketopimeloyl-[acp] methyl ester => 3-Hydroxypimeloyl-[acp] methyl ester. 3-Ketopimeloyl-[acp] methyl ester + NADPH + H+ <=> 3-Hydroxypimeloyl-[acp] methyl ester + NADP+ (R10120, EC 1.1.1.100). Catalysed by 3-oxoacyl-[acyl-carrier protein] reductase: Anae109_1889, Anae109_2552, Anae109_2737, Anae109_3255, Anae109_3601, Anae109_4404.
Step 8: 3-Hydroxypimeloyl-[acp] methyl ester => Enoylpimeloyl-[acp] methyl ester. 3-Hydroxypimeloyl-[acp] methyl ester <=> Enoylpimeloyl-[acp] methyl ester + H2O (R10121, EC 4.2.1.59). Catalysed by 3-hydroxyacyl-[acyl-carrier-protein] dehydratase: Anae109_1123.
Step 9: Enoylpimeloyl-[acp] methyl ester => Pimeloyl-[acyl-carrier protein] methyl ester. Enoylpimeloyl-[acp] methyl ester + NADPH + H+ <=> Pimeloyl-[acyl-carrier protein] methyl ester + NADP+ (R10122, EC 1.3.1.10). Catalysed by enoyl-[acyl-carrier protein] reductase I: Anae109_3591.
Step 10: Pimeloyl-[acyl-carrier protein] methyl ester => Pimeloyl-[acyl-carrier protein]. Pimeloyl-[acyl-carrier protein] methyl ester + H2O <=> Pimeloyl-[acyl-carrier protein] + Methanol (R09725, EC 3.1.1.85). Catalysed by pimeloyl-[acyl-carrier protein] methyl ester esterase: Anae109_3855.

[Reaction sequence 3]
Step 1: L-Glutamyl-tRNA(Glu) => (S)-4-Amino-5-oxopentanoate. Reaction R04109 (Anae109_1374, Anae109_1845), as in step 2 of reaction sequence 1.
Step 2: (S)-4-Amino-5-oxopentanoate => 5-Aminolevulinate. Reaction R02272 (Anae109_4491), as in step 3 of reaction sequence 1.
Step 3: 5-Aminolevulinate => Porphobilinogen. Reaction R00036 (Anae109_1415), as in step 4 of reaction sequence 1.
Step 4: Porphobilinogen => Hydroxymethylbilane. Reaction R00084 (Anae109_1375), as in step 5 of reaction sequence 1.
Step 5: Hydroxymethylbilane => Uroporphyrinogen III. Reaction R03165 (Anae109_1376), as in step 6 of reaction sequence 1.
Step 6: Uroporphyrinogen III => Precorrin 2. 2 S-Adenosyl-L-methionine + Uroporphyrinogen III <=> 2 S-Adenosyl-L-homocysteine + Precorrin 2 (R03194, EC 2.1.1.107). Catalysed by uroporphyrin-III C-methyltransferase / precorrin-2 dehydrogenase / sirohydrochlorin ferrochelatase: Anae109_3603.
Step 7: Precorrin 2 => Sirohydrochlorin. Precorrin 2 + NAD+ <=> Sirohydrochlorin + NADH + H+ (R03947, EC 1.3.1.76). Catalysed by uroporphyrin-III C-methyltransferase / precorrin-2 dehydrogenase / sirohydrochlorin ferrochelatase: Anae109_3603.
Step 8: Sirohydrochlorin => Siroheme. Siroheme + 2 H+ <=> Fe2+ + Sirohydrochlorin (R02864, EC 4.99.1.4). Catalysed by uroporphyrin-III C-methyltransferase / precorrin-2 dehydrogenase / sirohydrochlorin ferrochelatase: Anae109_3603.

[Reaction sequence 4]
Step 1: UMP <=> UDP. ATP + UMP <=> ADP + UDP (R00158, EC 2.7.4.22). Catalysed by uridylate kinase: Anae109_0304.
Step 2: UDP <=> UTP. ATP + UDP <=> ADP + UTP (R00156, EC 2.7.4.6). Catalysed by nucleoside-diphosphate kinase: Anae109_2182.
Step 3: UTP => CTP. ATP + UTP + Ammonia <=> ADP + Orthophosphate + CTP (R00571, EC 6.3.4.2). Catalysed by CTP synthase: Anae109_4318. Alternatively: ATP + UTP + L-Glutamine + H2O <=> ADP + Orthophosphate + CTP + L-Glutamate (R00573, EC 6.3.4.2). Catalysed by CTP synthase: Anae109_4318.
Step 4: CTP <=> CDP. ATP + CDP <=> ADP + CTP (R00570, EC 2.7.4.6). Catalysed by nucleoside-diphosphate kinase: Anae109_2182.

[Reaction sequence 5]
Step 1: L-Valine <=> 3-Methyl-2-oxobutanoic acid. L-Valine + 2-Oxoglutarate <=> 3-Methyl-2-oxobutanoic acid + L-Glutamate (R01214, EC 2.6.1.42). Catalysed by branched-chain amino acid aminotransferase: Anae109_1102, Anae109_2639.
Step 2: 3-Methyl-2-oxobutanoic acid => 2-Dehydropantoate. 5,10-Methylenetetrahydrofolate + 3-Methyl-2-oxobutanoic acid + H2O <=> Tetrahydrofolate + 2-Dehydropantoate (R01226, EC 2.1.2.11). Catalysed by 3-methyl-2-oxobutanoate hydroxymethyltransferase: Anae109_3809.
Step 3: 2-Dehydropantoate => (R)-Pantoate. (R)-Pantoate + NADP+ <=> 2-Dehydropantoate + NADPH + H+ (R02472, EC 1.1.1.169). Catalysed by 2-dehydropantoate 2-reductase: Anae109_2380.
Step 4: New starting compound: L-Aspartate => beta-Alanine. L-Aspartate <=> beta-Alanine + CO2 (R00489, EC 4.1.1.11). Catalysed by aspartate 1-decarboxylase: Anae109_0377.
Step 5: (R)-Pantoate + beta-Alanine => Pantothenate. ATP + (R)-Pantoate + beta-Alanine <=> AMP + Diphosphate + Pantothenate (R02473, EC 6.3.2.1). Catalysed by pantoate--beta-alanine ligase: Anae109_3808.

[Reaction sequence 6]
Step 1: Pantothenate => D-4'-Phosphopantothenate. ATP + Pantothenate <=> ADP + D-4'-Phosphopantothenate (R03018, EC 2.7.1.33). Catalysed by type III pantothenate kinase: Anae109_1480.
Step 2: D-4'-Phosphopantothenate => (R)-4'-Phosphopantothenoyl-L-cysteine. CTP + D-4'-Phosphopantothenate + L-Cysteine <=> CMP + Diphosphate + (R)-4'-Phosphopantothenoyl-L-cysteine (R04231, EC 6.3.2.5). Catalysed by phosphopantothenoylcysteine decarboxylase / phosphopantothenate---cysteine ligase: Anae109_1495.
Step 3: (R)-4'-Phosphopantothenoyl-L-cysteine => Pantetheine 4'-phosphate. (R)-4'-Phosphopantothenoyl-L-cysteine <=> Pantetheine 4'-phosphate + CO2 (R03269, EC 4.1.1.36). Catalysed by phosphopantothenoylcysteine decarboxylase / phosphopantothenate---cysteine ligase: Anae109_1495.
Step 4: Pantetheine 4'-phosphate => Dephospho-CoA. ATP + Pantetheine 4'-phosphate <=> Diphosphate + Dephospho-CoA (R03035, EC 2.7.7.3). Catalysed by pantetheine-phosphate adenylyltransferase: Anae109_2065.
Step 5: Dephospho-CoA => CoA. ATP + Dephospho-CoA <=> ADP + CoA (R00130, EC 2.7.1.24). Catalysed by dephospho-CoA kinase: Anae109_2675.

[Reaction sequence 7]
Step 1: Pimeloyl-[acyl-carrier protein] => 8-Amino-7-oxononanoate. Pimeloyl-[acyl-carrier protein] + L-Alanine <=> 8-Amino-7-oxononanoate + Acyl-carrier protein + CO2 (R10124, EC 2.3.1.47). Catalysed by 8-amino-7-oxononanoate synthase: Anae109_3561.
Step 2: New starting compound: Pimeloyl-CoA => 8-Amino-7-oxononanoate. Pimeloyl-CoA + L-Alanine <=> 8-Amino-7-oxononanoate + CoA + CO2 (R03210, EC 2.3.1.47). Catalysed by 8-amino-7-oxononanoate synthase: Anae109_3561.
Step 3: 8-Amino-7-oxononanoate => 7,8-Diaminononanoate. S-Adenosyl-L-methionine + 8-Amino-7-oxononanoate <=> S-Adenosyl-4-methylthio-2-oxobutanoate + 7,8-Diaminononanoate (R03231, EC 2.6.1.62). Catalysed by adenosylmethionine---8-amino-7-oxononanoate aminotransferase: Anae109_0070.
Step 4: 7,8-Diaminononanoate => Dethiobiotin. ATP + 7,8-Diaminononanoate + CO2 <=> ADP + Orthophosphate + Dethiobiotin (R03182, EC 6.3.3.3). Catalysed by dethiobiotin synthetase: Anae109_0071.
Step 5: Dethiobiotin => Biotin. Dethiobiotin + Sulfur donor + 2 S-Adenosyl-L-methionine + 2 e- + 2 H+ <=> Biotin + 2 L-Methionine + 2 5'-Deoxyadenosine (R01078, EC 2.8.1.6). Catalysed by biotin synthase: Anae109_3562.

[Reaction sequence 8]
Step 1: IMP => N6-(1,2-Dicarboxyethyl)-AMP. GTP + IMP + L-Aspartate <=> GDP + Orthophosphate + N6-(1,2-Dicarboxyethyl)-AMP (R01135, EC 6.3.4.4). Catalysed by adenylosuccinate synthase: Anae109_2504.
Step 2: N6-(1,2-Dicarboxyethyl)-AMP => AMP. N6-(1,2-Dicarboxyethyl)-AMP <=> Fumarate + AMP (R01083, EC 4.3.2.2). Catalysed by adenylosuccinate lyase: Anae109_1148.
Step 3: AMP => ADP. ATP + AMP <=> 2 ADP (R00127, EC 2.7.4.3). Catalysed by adenylate kinase: Anae109_1932.
Step 4: ADP => ATP. ATP + NDP <=> ADP + Nucleoside triphosphate (R00331, EC 2.7.4.6). Catalysed by nucleoside-diphosphate kinase: Anae109_2182.

[Reaction sequence 9 (genes listed for only part of it)]
Step 1: Octanoyl-[acp] => [Lipoyl-carrier protein E2]-N6-octanoyl-L-lysine. Reaction R12427. No gene is listed for this step.
Step 2: [Lipoyl-carrier protein E2]-N6-octanoyl-L-lysine => Enzyme N6-(dihydrolipoyl)lysine. [Lipoyl-carrier protein E2]-N6-octanoyl-L-lysine + [Fe-S] cluster scaffold protein carrying a [4Fe-4S]2+ cluster + 2 S-Adenosyl-L-methionine + 2 Reduced [2Fe-2S] ferredoxin + 8 H+ <=> Enzyme N6-(dihydrolipoyl)lysine + [Fe-S] cluster scaffold protein + 2 Hydrogen sulfide + 4 Fe2+ + 2 L-Methionine + 2 5'-Deoxyadenosine + 2 Oxidized [2Fe-2S] ferredoxin (R12423, EC 2.8.1.8). Catalysed by lipoyl synthase: Anae109_1992.
Step 3: From the substrate of step 1: Octanoyl-[acp] => [Glycine cleavage system H]-N6-octanoyl-L-lysine. Reaction R12428. No gene is listed for this step.
Step 4: [Glycine cleavage system H]-N6-octanoyl-L-lysine => Dihydrolipoylprotein. [Glycine cleavage system H]-N6-octanoyl-L-lysine + [Fe-S] cluster scaffold protein carrying a [4Fe-4S]2+ cluster + 2 S-Adenosyl-L-methionine + 2 Reduced [2Fe-2S] ferredoxin + 8 H+ <=> Dihydrolipoylprotein + [Fe-S] cluster scaffold protein + 2 Hydrogen sulfide + 4 Fe2+ + 2 L-Methionine + 2 5'-Deoxyadenosine + 2 Oxidized [2Fe-2S] ferredoxin (R12424, EC 2.8.1.8). Catalysed by lipoyl synthase: Anae109_1992.

[Reaction sequence 10 (genes listed for only part of it)]
Step 1: GTP => 2,5-Diamino-6-(5-phospho-D-ribosylamino)pyrimidin-4(3H)-one. GTP + 4 H2O <=> Formate + 2,5-Diamino-6-(5-phospho-D-ribosylamino)pyrimidin-4(3H)-one + 2 Orthophosphate (R00425, EC 3.5.4.25). Catalysed by GTP cyclohydrolase II: Anae109_2140; 3,4-dihydroxy 2-butanone 4-phosphate synthase / GTP cyclohydrolase II: Anae109_2729.
Step 2: 2,5-Diamino-6-(5-phospho-D-ribosylamino)pyrimidin-4(3H)-one => 5-Amino-6-(5'-phosphoribosylamino)uracil. 2,5-Diamino-6-(5-phospho-D-ribosylamino)pyrimidin-4(3H)-one + H2O <=> 5-Amino-6-(5'-phosphoribosylamino)uracil + Ammonia (R03459, EC 3.5.4.26). Catalysed by diaminohydroxyphosphoribosylaminopyrimidine deaminase / 5-amino-6-(5-phosphoribosylamino)uracil reductase: Anae109_2731.
Step 3: 5-Amino-6-(5'-phosphoribosylamino)uracil => 5-Amino-6-(5'-phospho-D-ribitylamino)uracil. 5-Amino-6-(5'-phospho-D-ribitylamino)uracil + NADP+ <=> 5-Amino-6-(5'-phosphoribosylamino)uracil + NADPH + H+ (R03458, EC 1.1.1.193). Catalysed by diaminohydroxyphosphoribosylaminopyrimidine deaminase / 5-amino-6-(5-phosphoribosylamino)uracil reductase: Anae109_2731.
Step 4: 5-Amino-6-(5'-phospho-D-ribitylamino)uracil => 5-Amino-6-(1-D-ribitylamino)uracil. Reaction R07280. No gene is listed for this step.
Step 5: New starting compound: D-Ribulose 5-phosphate => L-3,4-Dihydroxybutan-2-one 4-phosphate. D-Ribulose 5-phosphate <=> L-3,4-Dihydroxybutan-2-one 4-phosphate + Formate (R07281, EC 4.1.99.12). Catalysed by 3,4-dihydroxy 2-butanone 4-phosphate synthase / GTP cyclohydrolase II: Anae109_2729.
Step 6: 5-Amino-6-(1-D-ribitylamino)uracil + L-3,4-Dihydroxybutan-2-one 4-phosphate => 6,7-Dimethyl-8-(D-ribityl)lumazine. 5-Amino-6-(1-D-ribitylamino)uracil + L-3,4-Dihydroxybutan-2-one 4-phosphate <=> 6,7-Dimethyl-8-(D-ribityl)lumazine + 2 H2O + Orthophosphate (R04457, EC 2.5.1.78). Catalysed by 6,7-dimethyl-8-ribityllumazine synthase: Anae109_2728.
Step 7: 6,7-Dimethyl-8-(D-ribityl)lumazine => Riboflavin. 2 6,7-Dimethyl-8-(D-ribityl)lumazine <=> Riboflavin + 5-Amino-6-(1-D-ribitylamino)uracil (R00066, EC 2.5.1.9). Catalysed by riboflavin synthase: Anae109_2730.
Step 8: Riboflavin => FMN. ATP + Riboflavin <=> ADP + FMN (R00549, EC 2.7.1.26). Catalysed by riboflavin kinase / FMN adenylyltransferase: Anae109_0666.
Step 9: FMN => FAD. ATP + FMN <=> Diphosphate + FAD (R00161, EC 2.7.7.2). Catalysed by riboflavin kinase / FMN adenylyltransferase: Anae109_0666.

[Reaction sequence 11 (genes listed for only part of it)]
Step 1: L-Glutamyl-tRNA(Glu) => (S)-4-Amino-5-oxopentanoate. Reaction R04109 (Anae109_1374, Anae109_1845), as in step 2 of reaction sequence 1.
Step 2: (S)-4-Amino-5-oxopentanoate => 5-Aminolevulinate. Reaction R02272 (Anae109_4491), as in step 3 of reaction sequence 1.
Step 3: 5-Aminolevulinate => Porphobilinogen. Reaction R00036 (Anae109_1415), as in step 4 of reaction sequence 1.
Step 4: Porphobilinogen => Hydroxymethylbilane. Reaction R00084 (Anae109_1375), as in step 5 of reaction sequence 1.
Step 5: Hydroxymethylbilane => Uroporphyrinogen III. Reaction R03165 (Anae109_1376), as in step 6 of reaction sequence 1.
Step 6: Uroporphyrinogen III => Coproporphyrinogen III. Reaction R03197 (Anae109_1128), as in step 7 of reaction sequence 1.
Step 7: Coproporphyrinogen III => Coproporphyrin III. Coproporphyrinogen III + 3 Oxygen <=> Coproporphyrin III + 3 Hydrogen peroxide (R04178, EC 1.3.3.15). Catalysed by protoporphyrinogen/coproporphyrinogen III oxidase: Anae109_0629.
Step 8: Coproporphyrin III => Fe-coproporphyrin III. Fe-coproporphyrin III + 2 H+ <=> Coproporphyrin III + Fe2+ (R11329, EC 4.99.1.9). Catalysed by protoporphyrin/coproporphyrin ferrochelatase: Anae109_1130.
Step 9: Fe-coproporphyrin III => Heme. Reaction R11522. No gene is listed for this step.

[Reaction sequence 12]
Step 1: L-Glutamine => Carbamoyl phosphate. 2 ATP + L-Glutamine + HCO3- + H2O <=> 2 ADP + Orthophosphate + L-Glutamate + Carbamoyl phosphate (R00575, EC 6.3.5.5). Catalysed by carbamoyl-phosphate synthase large subunit: Anae109_2072, Anae109_2623; carbamoyl-phosphate synthase small subunit: Anae109_2191.
Step 2: Carbamoyl phosphate => N-Carbamoyl-L-aspartate. Carbamoyl phosphate + L-Aspartate <=> Orthophosphate + N-Carbamoyl-L-aspartate (R01397, EC 2.1.3.2). Catalysed by aspartate carbamoyltransferase catalytic subunit: Anae109_2193.
Step 3: N-Carbamoyl-L-aspartate => (S)-Dihydroorotate. (S)-Dihydroorotate + H2O <=> N-Carbamoyl-L-aspartate (R01993, EC 3.5.2.3). Catalysed by dihydroorotase: Anae109_2192.
Step 4: (S)-Dihydroorotate => Orotate. (S)-Dihydroorotate + Fumarate <=> Orotate + Succinate (R01867, EC 1.3.98.1). Catalysed by dihydroorotate dehydrogenase (fumarate): Anae109_0808. Alternatively: (S)-Dihydroorotate + Quinone <=> Orotate + Hydroquinone (R01868, EC 1.3.5.2). Catalysed by dihydroorotate dehydrogenase: Anae109_2471.
Step 5: Orotate + 5-Phospho-alpha-D-ribose 1-diphosphate => Orotidine 5'-phosphate. Orotidine 5'-phosphate + Diphosphate <=> Orotate + 5-Phospho-alpha-D-ribose 1-diphosphate (R01870, EC 2.4.2.10). Catalysed by orotate phosphoribosyltransferase: Anae109_3689.
Step 6: Orotidine 5'-phosphate => UMP. Orotidine 5'-phosphate <=> UMP + CO2 (R00965, EC 4.1.1.23). Catalysed by orotidine-5'-phosphate decarboxylase: Anae109_0480.

[Reaction sequence 13 (genes listed for only part of it)]
Step 1: Sulfur-carrier protein => Adenylyl-[sulfur-carrier protein]. Reaction R07459. No gene is listed for this step.
Step 2: Adenylyl-[sulfur-carrier protein] => Thiocarboxy-[sulfur-carrier protein]. Reaction R07461. No gene is listed for this step.
Step 3: New starting compound: Glycine => Iminoglycine. Glycine + Oxygen <=> Iminoglycine + Hydrogen peroxide (R07463, EC 1.4.3.19). Catalysed by glycine oxidase: Anae109_0143.
Step 4: 1-Deoxy-D-xylulose 5-phosphate + Iminoglycine + Thiocarboxy-[sulfur-carrier protein] => 2-[(2R,5Z)-2-Carboxy-4-methylthiazol-5(2H)-ylidene]ethyl phosphate. 1-Deoxy-D-xylulose 5-phosphate + Iminoglycine + Thiocarboxy-[sulfur-carrier protein] <=> 2-[(2R,5Z)-2-Carboxy-4-methylthiazol-5(2H)-ylidene]ethyl phosphate + Sulfur-carrier protein + 2 H2O (R10247, EC 2.8.1.10). Catalysed by thiazole synthase: Anae109_1346.
Step 5: 2-[(2R,5Z)-2-Carboxy-4-methylthiazol-5(2H)-ylidene]ethyl phosphate => 2-(2-Carboxy-4-methylthiazol-5-yl)ethyl phosphate. Reaction R09977. No gene is listed for this step.
Step 6: New starting compound: Aminoimidazole ribotide => 4-Amino-2-methyl-5-(phosphooxymethyl)pyrimidine. Aminoimidazole ribotide + S-Adenosyl-L-methionine <=> 4-Amino-2-methyl-5-(phosphooxymethyl)pyrimidine + 5'-Deoxyadenosine + L-Methionine + Formate + CO (R03472, EC 4.1.99.17). Catalysed by phosphomethylpyrimidine synthase: Anae109_2167.
Step 7: 4-Amino-2-methyl-5-(phosphooxymethyl)pyrimidine => 4-Amino-5-hydroxymethyl-2-methylpyrimidine diphosphate. ATP + 4-Amino-2-methyl-5-(phosphooxymethyl)pyrimidine <=> ADP + 4-Amino-5-hydroxymethyl-2-methylpyrimidine diphosphate (R04509, EC 2.7.4.7). Catalysed by hydroxymethylpyrimidine/phosphomethylpyrimidine kinase: Anae109_0077, Anae109_1765.
Step 8: 4-Amino-5-hydroxymethyl-2-methylpyrimidine diphosphate + 2-(2-Carboxy-4-methylthiazol-5-yl)ethyl phosphate => Thiamin monophosphate. 4-Amino-5-hydroxymethyl-2-methylpyrimidine diphosphate + 2-(2-Carboxy-4-methylthiazol-5-yl)ethyl phosphate <=> Thiamin monophosphate + Diphosphate + CO2 (R10712, EC 2.5.1.3). Catalysed by thiamine-phosphate pyrophosphorylase: Anae109_0075, Anae109_1348.
Step 9: Thiamin monophosphate => Thiamin diphosphate. ATP + Thiamin monophosphate <=> ADP + Thiamin diphosphate (R00617, EC 2.7.4.16). Catalysed by thiamine-monophosphate kinase: Anae109_4465.

[Reaction sequence 14 (genes listed for only part of it)]
Step 1: L-Aspartate => Iminoaspartate. L-Aspartate + Oxygen <=> Iminoaspartate + Hydrogen peroxide (R00481, EC 1.4.3.16). Catalysed by L-aspartate oxidase: Anae109_3159, Anae109_3687.
Step 2: Iminoaspartate => Quinolinate. Reaction R04292. No gene is listed for this step.
Step 3: Quinolinate => Nicotinate D-ribonucleotide. Nicotinate D-ribonucleotide + Diphosphate + CO2 <=> Quinolinate + 5-Phospho-alpha-D-ribose 1-diphosphate (R03348, EC 2.4.2.19). Catalysed by nicotinate-nucleotide pyrophosphorylase (carboxylating): Anae109_1478.
Step 4: Nicotinate D-ribonucleotide => Deamino-NAD+. ATP + Nicotinate D-ribonucleotide <=> Diphosphate + Deamino-NAD+ (R03005, EC 2.7.7.18). Catalysed by nicotinate-nucleotide adenylyltransferase: Anae109_1464.
Step 5: Deamino-NAD+ => NAD+. ATP + Deamino-NAD+ + Ammonia <=> AMP + Diphosphate + NAD+ (R00189, EC 6.3.1.5). Catalysed by NAD+ synthase: Anae109_1248. Alternatively: ATP + Deamino-NAD+ + L-Glutamine + H2O <=> AMP + Diphosphate + NAD+ + L-Glutamate (R00257, EC 6.3.5.1). Catalysed by NAD+ synthase (glutamine-hydrolysing): Anae109_0311.

[Reaction sequence 15 (genes listed for only part of it)]
Step 1: D-Erythrose 4-phosphate <=> 4-Phospho-D-erythronate. Reaction R01825. No gene is listed for this step.
Step 2: 4-Phospho-D-erythronate <=> 2-Oxo-3-hydroxy-4-phosphobutanoate. Reaction R04210. No gene is listed for this step.
Step 3: 2-Oxo-3-hydroxy-4-phosphobutanoate <=> O-Phospho-4-hydroxy-L-threonine. O-Phospho-4-hydroxy-L-threonine + 2-Oxoglutarate <=> 2-Oxo-3-hydroxy-4-phosphobutanoate + L-Glutamate (R05085, EC 2.6.1.52). Catalysed by phosphoserine aminotransferase: Anae109_1719.
Step 4: O-Phospho-4-hydroxy-L-threonine => 2-Amino-3-oxo-4-phosphonooxybutyrate. O-Phospho-4-hydroxy-L-threonine + NAD+ <=> 2-Amino-3-oxo-4-phosphonooxybutyrate + NADH + H+ (R05681, EC 1.1.1.262). Catalysed by 4-hydroxythreonine-4-phosphate dehydrogenase: Anae109_4482.
Step 5: 2-Amino-3-oxo-4-phosphonooxybutyrate => 3-Amino-2-oxopropyl phosphate. 2-Amino-3-oxo-4-phosphonooxybutyrate <=> 3-Amino-2-oxopropyl phosphate + CO2 (R07406, EC 1.1.1.262). Catalysed by 4-hydroxythreonine-4-phosphate dehydrogenase: Anae109_4482.
Step 6: 3-Amino-2-oxopropyl phosphate => Pyridoxine phosphate. 3-Amino-2-oxopropyl phosphate + 1-Deoxy-D-xylulose 5-phosphate <=> Pyridoxine phosphate + Orthophosphate + 2 H2O (R05838, EC 2.6.99.2). Catalysed by pyridoxine 5-phosphate synthase: Anae109_2333.
Step 7: Pyridoxine phosphate => Pyridoxal phosphate. Pyridoxine phosphate + Oxygen <=> Hydrogen peroxide + Pyridoxal phosphate (R00278, EC 1.4.3.5). Catalysed by pyridoxamine 5'-phosphate oxidase: Anae109_1699.

[Reaction sequence 16 (genes listed for only part of it)]
Step 1: Chorismate => 3-[(1-Carboxyvinyl)oxy]benzoate. Reaction R10666. No gene is listed for this step.
Step 2: 3-[(1-Carboxyvinyl)oxy]benzoate => 6-Amino-6-deoxyfutalosine. S-Adenosyl-L-methionine + 3-[(1-Carboxyvinyl)oxy]benzoate + H2O <=> 6-Amino-6-deoxyfutalosine + L-Methionine + HCO3- (R10667, EC 2.5.1.120). Catalysed by aminodeoxyfutalosine synthase: Anae109_4206.
Step 3: 6-Amino-6-deoxyfutalosine => Futalosine. 6-Amino-6-deoxyfutalosine + H2O <=> Futalosine + Ammonia (R10695, EC 3.5.4.40). Catalysed by aminodeoxyfutalosine deaminase: Anae109_4208.
Step 4: Futalosine => Dehypoxanthine futalosine. Futalosine + H2O <=> Dehypoxanthine futalosine + Hypoxanthine (R08587, EC 3.2.2.26). Catalysed by futalosine hydrolase: Anae109_1740.
Step 5: Dehypoxanthine futalosine => Cyclic dehypoxanthine futalosine. Dehypoxanthine futalosine + S-Adenosyl-L-methionine <=> Cyclic dehypoxanthine futalosine + 5'-Deoxyadenosine + L-Methionine (R08588, EC 1.21.98.1). Catalysed by cyclic dehypoxanthinyl futalosine synthase: Anae109_4207.
Step 6: Cyclic dehypoxanthine futalosine => 1,4-Dihydroxy-6-naphthoate. Cyclic dehypoxanthine futalosine <=> 1,4-Dihydroxy-6-naphthoate + Glycerone (R08589, EC 4.1.99.29). Catalysed by 5,8-dihydroxy-2-naphthoate synthase: Anae109_1615.

[Reaction sequence 17 (genes listed for only part of it)]
Step 1: Tetrahydrofolate => 5,10-Methylenetetrahydrofolate. 5,10-Methylenetetrahydrofolate + Glycine + H2O <=> Tetrahydrofolate + L-Serine (R00945, EC 2.1.2.1). Catalysed by glycine hydroxymethyltransferase: Anae109_2733.
Step 2: 5,10-Methylenetetrahydrofolate <=> 5,10-Methenyltetrahydrofolate. 5,10-Methylenetetrahydrofolate + NADP+ <=> 5,10-Methenyltetrahydrofolate + NADPH (R01220, EC 1.5.1.5). Catalysed by methylenetetrahydrofolate dehydrogenase (NADP+) / methenyltetrahydrofolate cyclohydrolase: Anae109_2520.
Step 3: 5,10-Methenyltetrahydrofolate <=> 10-Formyltetrahydrofolate. 5,10-Methenyltetrahydrofolate + H2O <=> 10-Formyltetrahydrofolate + H+ (R01655, EC 3.5.4.9). Catalysed by methylenetetrahydrofolate dehydrogenase (NADP+) / methenyltetrahydrofolate cyclohydrolase: Anae109_2520.
Step 4: 10-Formyltetrahydrofolate => Tetrahydrofolate. Reaction R00943. No gene is listed for this step.

[Reaction sequence 18 (genes listed for only part of it)]
Step 1: GTP => (8S)-3',8-Cyclo-7,8-dihydroguanosine 5'-triphosphate. Reaction R09394. No gene is listed for this step.
Step 2: (8S)-3',8-Cyclo-7,8-dihydroguanosine 5'-triphosphate => Precursor Z. Reaction R11372. No gene is listed for this step.
Step 3: Precursor Z => Molybdopterin. Precursor Z + 2 Thiocarboxy-[sulfur-carrier protein] <=> Molybdopterin + 2 Sulfur-carrier protein (R09395, EC 2.8.1.12). Catalysed by MoaE-MoaD fusion protein: Anae109_1160.
Step 4: Molybdopterin => Adenylated molybdopterin. ATP + Molybdopterin <=> Diphosphate + Adenylated molybdopterin (R09726, EC 2.7.7.75). Catalysed by molybdopterin adenylyltransferase: Anae109_1304.
Step 5: Adenylated molybdopterin => Molybdoenzyme molybdenum cofactor. Adenylated molybdopterin + Molybdate <=> Molybdoenzyme molybdenum cofactor + AMP + H2O (R09735, EC 2.10.1.1). Catalysed by molybdopterin molybdotransferase: Anae109_1445, Anae109_2433.

[Further reactions]
* Demethylmenaquinol => Menaquinol. Demethylmenaquinol + S-Adenosyl-L-methionine <=> Menaquinol + S-Adenosyl-L-homocysteine (R09736, EC 2.1.1.163). Catalysed by demethylmenaquinone methyltransferase / 2-methoxy-6-polyprenyl-1,4-benzoquinol methylase: Anae109_4204.
* 4-Hydroxybenzoate + all-trans-Polyprenyl diphosphate => 4-Hydroxy-3-polyprenylbenzoate. all-trans-Polyprenyl diphosphate + 4-Hydroxybenzoate <=> 4-Hydroxy-3-polyprenylbenzoate + Diphosphate (R05000, EC 2.5.1.39). Catalysed by 4-hydroxybenzoate polyprenyltransferase: Anae109_4209.
* 4-Hydroxy-3-polyprenylbenzoate => 2-Polyprenylphenol. 2-Polyprenylphenol + CO2 <=> 4-Hydroxy-3-polyprenylbenzoate (R04985, EC 4.1.1.98). Catalysed by 4-hydroxy-3-polyprenylbenzoate decarboxylase: Anae109_4203; flavin prenyltransferase: Anae109_4205.
* 2-Methoxy-6-all-trans-polyprenyl-1,4-benzoquinol => 5-Methoxy-2-methyl-3-(all-trans-polyprenyl)benzene-1,4-diol. S-Adenosyl-L-methionine + 2-Methoxy-6-all-trans-polyprenyl-1,4-benzoquinol <=> S-Adenosyl-L-homocysteine + 5-Methoxy-2-methyl-3-(all-trans-polyprenyl)benzene-1,4-diol (R09737, EC 2.1.1.201). Catalysed by demethylmenaquinone methyltransferase / 2-methoxy-6-polyprenyl-1,4-benzoquinol methylase: Anae109_4204.
* Cob(II)yrinate a,c diamide => Adenosyl cobyrinate a,c diamide. 2 ATP + 2 Cob(II)yrinate a,c diamide + [Reduced NADPH---hemoprotein reductase] <=> 2 Triphosphate + 2 Adenosyl cobyrinate a,c diamide + [Oxidized NADPH---hemoprotein reductase] (R12184, EC 2.5.1.17). Catalysed by cob(I)alamin adenosyltransferase: Anae109_3587.
* D-Fructose 6-phosphate => D-Mannose 6-phosphate. D-Mannose 6-phosphate <=> D-Fructose 6-phosphate (R00772, EC 5.3.1.8). Catalysed by mannose-6-phosphate isomerase: Anae109_2286.
* D-Mannose 1-phosphate => GDP-mannose. GTP + D-Mannose 1-phosphate <=> Diphosphate + GDP-mannose (R00885, EC 2.7.7.13). Catalysed by mannose-1-phosphate guanylyltransferase: Anae109_3818.
* 6-(Hydroxymethyl)-7,8-dihydropterin => Dihydropteroate. 6-(Hydroxymethyl)-7,8-dihydropterin + 4-Aminobenzoate <=> Dihydropteroate + H2O (R03066, EC 2.5.1.15). Catalysed by dihydropteroate synthase: Anae109_2337.
* 6-Hydroxymethyl-7,8-dihydropterin diphosphate => Dihydropteroate. 6-Hydroxymethyl-7,8-dihydropterin diphosphate + 4-Aminobenzoate <=> Diphosphate + Dihydropteroate (R03067, EC 2.5.1.15). Catalysed by dihydropteroate synthase: Anae109_2337.
* Dihydropteroate => Dihydrofolate. ATP + Dihydropteroate + L-Glutamate <=> ADP + Orthophosphate + Dihydrofolate (R02237, EC 6.3.2.12, 6.3.2.17). Catalysed by dihydrofolate synthase / folylpolyglutamate synthase: Anae109_2510.
* D-Glucose 1-phosphate => UDP-glucose. UTP + D-Glucose 1-phosphate <=> Diphosphate + UDP-glucose (R00289, EC 2.7.7.9). Catalysed by UTP--glucose-1-phosphate uridylyltransferase: Anae109_3579.
* UDP-glucose => UDP-glucuronate. UDP-glucose + H2O + 2 NAD+ <=> UDP-glucuronate + 2 NADH + 2 H+ (R00286, EC 1.1.1.22). Catalysed by UDPglucose 6-dehydrogenase: Anae109_3213, Anae109_4447.
* 8-Amino-7-(carboxyamino)nonanoate => Dethiobiotin. 8-Amino-7-(carboxyamino)nonanoate + ATP <=> Dethiobiotin + ADP + Orthophosphate (R12934, EC 6.3.3.3). Catalysed by dethiobiotin synthetase: Anae109_0071.
* L-Glutamate => gamma-L-Glutamyl-L-cysteine. ATP + L-Glutamate + L-Cysteine <=> ADP + Orthophosphate + gamma-L-Glutamyl-L-cysteine (R00894, EC 6.3.2.2). Catalysed by glutamate---cysteine ligase: Anae109_3913.
* Chorismate => 4-Amino-4-deoxychorismate. Chorismate + L-Glutamine <=> 4-Amino-4-deoxychorismate + L-Glutamate (R01716, EC 2.6.1.85). Catalysed by para-aminobenzoate synthetase / 4-amino-4-deoxychorismate lyase: Anae109_1629.
* 4-Amino-4-deoxychorismate => 4-Aminobenzoate. 4-Amino-4-deoxychorismate <=> 4-Aminobenzoate + Pyruvate (R05553, EC 4.1.3.38). Catalysed by para-aminobenzoate synthetase / 4-amino-4-deoxychorismate lyase: Anae109_1629.
* Phylloquinone => Phylloquinol. Phylloquinone + NADH + H+ <=> Phylloquinol + NAD+ (R03816, EC 1.6.5.2). Catalysed by NAD(P)H dehydrogenase (quinone): Anae109_3275.
* Heme => Heme O. Heme + H2O + trans,trans-Farnesyl diphosphate <=> Heme O + Diphosphate (R07411, EC 2.5.1.141). Catalysed by heme o synthase: Anae109_0946.
* Heme O => Heme A. Heme O + H2O + 2 Acceptor <=> Heme A + 2 Reduced acceptor (R07412, EC 1.17.99.9). Catalysed by heme a synthase: Anae109_0545.
* GTP => 7,8-Dihydroneopterin 3'-triphosphate. GTP + H2O <=> 7,8-Dihydroneopterin 3'-triphosphate + Formate (R00424, EC 3.5.4.16). Catalysed by GTP cyclohydrolase IA: Anae109_1888.
* 7,8-Dihydroneopterin 3'-triphosphate => 6-Pyruvoyltetrahydropterin. 7,8-Dihydroneopterin 3'-triphosphate <=> 6-Pyruvoyltetrahydropterin + Triphosphate (R04286, EC 4.2.3.12). Catalysed by 6-pyruvoyltetrahydropterin/6-carboxytetrahydropterin synthase: Anae109_1354, Anae109_1887.
* 4-Methyl-5-(2-phosphooxyethyl)thiazole + 4-Amino-5-hydroxymethyl-2-methylpyrimidine diphosphate => Thiamin monophosphate. 4-Amino-5-hydroxymethyl-2-methylpyrimidine diphosphate + 4-Methyl-5-(2-phosphooxyethyl)thiazole <=> Diphosphate + Thiamin monophosphate (R03223, EC 2.5.1.3). Catalysed by thiamine-phosphate pyrophosphorylase: Anae109_0075, Anae109_1348.
* Menaquinone => Menaquinol. Menaquinone + H+ + NADH <=> Menaquinol + NAD+ (R02964, EC 1.6.5.2). Catalysed by NAD(P)H dehydrogenase (quinone): Anae109_3275.
* NAD+ => NADP+. ATP + NAD+ <=> ADP + NADP+ (R00104, EC 2.7.1.23). Catalysed by NAD+ kinase: Anae109_0775.
* Tetrahydrofolate <=> THF-L-glutamate. ATP + Tetrahydrofolate + L-Glutamate <=> ADP + Orthophosphate + THF-L-glutamate (R00942, EC 6.3.2.17). Catalysed by dihydrofolate synthase / folylpolyglutamate synthase: Anae109_2510.
* UDP-glucuronate <=> UDP-D-galacturonate (R01385, EC 5.1.3.6). Catalysed by UDP-glucuronate 4-epimerase: Anae109_4196.
* 4-Amino-5-hydroxymethyl-2-methylpyrimidine => 4-Amino-2-methyl-5-(phosphooxymethyl)pyrimidine. ATP + 4-Amino-5-hydroxymethyl-2-methylpyrimidine <=> ADP + 4-Amino-2-methyl-5-(phosphooxymethyl)pyrimidine (R03471, EC 2.7.1.49). Catalysed by hydroxymethylpyrimidine/phosphomethylpyrimidine kinase: Anae109_0077, Anae109_1765.
* Enzyme N6-(dihydrolipoyl)lysine <=> Enzyme N6-(lipoyl)lysine. Enzyme N6-(dihydrolipoyl)lysine + NAD+ <=> Enzyme N6-(lipoyl)lysine + NADH + H+ (R07618, EC 1.8.1.4). Catalysed by dihydrolipoyl dehydrogenase: Anae109_1998.
* L-Methionine => S-Adenosyl-L-methionine. Orthophosphate + Diphosphate + S-Adenosyl-L-methionine <=> ATP + L-Methionine + H2O (R00177, EC 2.5.1.6). Catalysed by S-adenosylmethionine synthetase: Anae109_0159.
* Nicotinamide => Nicotinate. Nicotinamide + H2O <=> Nicotinate + Ammonia (R01268, EC 3.5.1.19). Catalysed by nicotinamidase/pyrazinamidase: Anae109_2445.
* Nicotinate => Nicotinate D-ribonucleotide. Nicotinate D-ribonucleotide + Diphosphate + ADP + Orthophosphate <=> Nicotinate + 5-Phospho-alpha-D-ribose 1-diphosphate + ATP + H2O + H+ (R01724, EC 6.3.4.21). Catalysed by nicotinate phosphoribosyltransferase: Anae109_3792.
* Cob(I)alamin => Cobamide coenzyme. ATP + Cob(I)alamin <=> Triphosphate + Cobamide coenzyme (R01492, EC 2.5.1.17). Catalysed by cob(I)alamin adenosyltransferase: Anae109_3587.
* Biopterin => Tetrahydrobiopterin. Tetrahydrobiopterin + 2 NADP+ <=> Biopterin + 2 NADPH + 2 H+ (R01812, EC 1.5.1.33). Catalysed by pteridine reductase: Anae109_3588.
* 3-(4-Hydroxyphenyl)pyruvate => Homogentisate. 3-(4-Hydroxyphenyl)pyruvate + Oxygen <=> Homogentisate + CO2 (R02521, EC 1.13.11.27). Catalysed by 4-hydroxyphenylpyruvate dioxygenase: Anae109_3484.
* 5,6,7,8-Tetrahydromethanopterin => Tetrahydrosarcinapterin. ATP + 5,6,7,8-Tetrahydromethanopterin + L-Glutamate <=> ADP + Orthophosphate + Tetrahydrosarcinapterin (R09594, EC 6.3.2.33). Catalysed by tetrahydromethanopterin:alpha-L-glutamate ligase: Anae109_2113.
* L-Cysteine => [Enzyme]-S-sulfanylcysteine. [Enzyme]-cysteine + L-Cysteine <=> [Enzyme]-S-sulfanylcysteine + L-Alanine (R07460, EC 2.8.1.7). Catalysed by cysteine desulfurase: Anae109_0637, Anae109_1098.
* Biopterin => 7,8-Dihydrobiopterin. 7,8-Dihydrobiopterin + NADP+ <=> Biopterin + NADPH + H+ (R12644, EC 1.5.1.33). Catalysed by pteridine reductase: Anae109_3588.
* 7,8-Dihydrobiopterin => Tetrahydrobiopterin. Tetrahydrobiopterin + NADP+ <=> 7,8-Dihydrobiopterin + NADPH + H+ (R11765, EC 1.5.1.33). Catalysed by pteridine reductase: Anae109_3588.
* THF-polyglutamate <=> THF-polyglutamate. ATP + THF-polyglutamate(n) + L-Glutamate <=> ADP + Orthophosphate + THF-polyglutamate(n+1) (R04241, EC 6.3.2.17). Catalysed by dihydrofolate synthase / folylpolyglutamate synthase: Anae109_2510.

[Other genes on the map]
* Anae109_0357: 2-amino-4-hydroxy-6-hydroxymethyldihydropteridine pyrophosphokinase [K00950; EC 2.7.6.3]

Name of this pathway: Biosynthesis of cofactors - Anaeromyxobacter sp. Fw109-5
KEGG pathway afw01240
Class: Pathway map

[Modules complete in this genome]
* Adenine ribonucleotide biosynthesis, IMP => ADP,ATP (M00049)
* Pyrimidine ribonucleotide biosynthesis, UMP => UDP/UTP,CDP/CTP (M00052)
* Pantothenate biosynthesis, valine/L-aspartate => pantothenate (M00119)
* Coenzyme A biosynthesis, pantothenate => CoA (M00120)
* Heme biosynthesis, plants and bacteria, glutamate => heme (M00121)
* Biotin biosynthesis, pimeloyl-ACP/CoA => biotin (M00123)
* Pimeloyl-ACP biosynthesis, BioC-BioH pathway, malonyl-ACP => pimeloyl-ACP (M00572)
* Siroheme biosynthesis, glutamyl-tRNA => siroheme (M00846)
* Lipoic acid biosynthesis, plants and bacteria, octanoyl-ACP => dihydrolipoyl-E2/H (M00881)
